Glutathione metabolism in Azospira oryzae PS
Subsystem of KBase model GCF_000236665.1, a genome-scale metabolic model of Azospira oryzae PS. It holds 4 reactions and 9 genes.
The model file names no subsystems; reactions are grouped by the subsystem or pathway that their identifiers have in BiGG, VMH, KEGG or MetaCyc, so a group may be only a fragment of its pathway.

- ATP + Glycine + gamma-Glutamylcysteine => ADP + Phosphate + GSH + H+ in the cytosol. gamma-L-Glutamyl-L-cysteine:glycine ligase (ADP-forming) (EC 6.3.2.3), encoded by DSUI_RS03625. KEGG R00497.
- H2O2 + 2 GSH => 2 H2O + Oxidized glutathione in the cytosol. Glutathione:hydrogen-peroxide oxidoreductase (EC 1.11.1.9), encoded by DSUI_RS05405 and DSUI_RS01220. KEGG R00274.
- H2O + GSH <=> L-Glutamate + Cys-Gly in the cytosol. glutathione gamma-glutamylaminopeptidase (EC 2.3.2.2, 3.4.19.13), encoded by DSUI_RS02000. KEGG R00494.
- H2O + Cys-Gly <=> Glycine + L-Cysteine in the cytosol. L-cysteinylglycine dipeptidase (EC 3.4.11.1, 3.4.11.2, 3.4.11.23), encoded by (DSUI_RS13190 and DSUI_RS01345) or DSUI_RS17340 or DSUI_RS11135 or DSUI_RS13595. KEGG R00899.